One subsystem of AGORA2 Staphylococcus aureus M0467, a genome-scale metabolic model of Staphylococcus aureus M0467, version 2.01: 6 reactions and 7 genes.

1. N-acetylglutamate synthase, EC 2.3.1.1
   Acetyl-CoA + L-glutamate -> N-acetyl-L-glutamate(2-) + CoA + H+  (cytosol)
   Genes: 1157031.3.1990_19_1.peg or 1157031.3.1990_19_1.peg

2. Acetylornithine deacetylase, reversible, EC 3.5.1.14, 3.5.1.16
   N(2)-acetyl-L-ornithine + H2O <-> Acetate + Ornithine  (cytosol)
   Genes: 1157031.3.1992.peg or 1157031.3.51_8.peg

3. ornithine carbamoyltransferase, EC 2.1.3.3
   Carbamoyl phosphate + Ornithine <-> L-citrulline + H+ + phosphate  (cytosol)
   Genes: 1157031.3.1741_21.peg or 1157031.3.261_21.peg

4. N-acetyl-g-glutamyl-phosphate reductase, EC 1.2.1.38
   2-acetamido-5-oxopentanoate + NADP+ + phosphate <-> N-acetyl-L-gamma-glutamyl phosphate(3-) + H+ + NADPH  (cytosol)
   Genes: 1157031.3.1989.peg

5. Arginase, EC 3.5.3.1
   L-arginine + H2O -> Ornithine + Urea  (cytosol)
   Genes: U15_RS10435

6. Spermidine Synthase, EC 2.5.1.16
   S-Adenosylmethioninamine + Putrescine -> 5-Methylthioadenosine + H+ + Spermidine  (cytosol)

Genes: 1157031.3.1990_19_1.peg, 1157031.3.1992.peg, 1157031.3.51_8.peg, 1157031.3.1989.peg, U15_RS10435, 1157031.3.1741_21.peg, 1157031.3.261_21.peg

Subsystem: Urea cycle